# Cardiolipin Biosynthesis CL(8:0/16:0/20:0/20:0) (SMP0234460)

Organism: Homo sapiens
Category: Metabolite Pathway / Metabolic

## Description
Cardiolipin (CL) is an important component of the inner mitochondrial membrane where it constitutes about 20% of the total lipid composition. It is essential for the optimal function of numerous enzymes that are involved in mitochondrial energy metabolism (Wikipedia). Cardiolipin biosynthesis occurs mainly in the mitochondria, but there also exists an alternative synthesis route for CDP-diacylglycerol that takes place in the endoplasmic reticulum. This second route may supplement this pathway. All membrane-localized enzymes are coloured dark green in the image. First, dihydroxyacetone phosphate (or glycerone phosphate) from glycolysis is used by the cytosolic enzyme glycerol-3-phosphate dehydrogenase [NAD(+)] to synthesize sn-glycerol 3-phosphate. Second, the mitochondrial outer membrane enzyme glycerol-3-phosphate acyltransferase esterifies an acyl-group to the sn-1 position of sn-glycerol 3-phosphate to form 1-acyl-sn-glycerol 3-phosphate (lysophosphatidic acid or LPA). Third, the enzyme 1-acyl-sn-glycerol-3-phosphate acyltransferase converts LPA into phosphatidic acid (PA or 1,2-diacyl-sn-glycerol 3-phosphate) by esterifying an acyl-group to the sn-2 position of the glycerol backbone. PA is then transferred to the inner mitochondrial membrane to continue cardiolipin synthesis. Fourth, magnesium-dependent phosphatidate cytidylyltransferase catalyzes the conversion of PA into CDP-diacylglycerol. Fifth, CDP-diacylglycerol--glycerol-3-phosphate 3-phosphatidyltransferase synthesizes phosphatidylglycerophosphate (PGP). Sixth, phosphatidylglycerophosphatase and protein-tyrosine phosphatase dephosphorylates PGP to form phosphatidylglycerol (PG). Last, cardiolipin synthase catalyzes the synthesis of cardiolipin by transferring a phosphatidyl group from a second CDP-diacylglycerol to PG. It requires a divalent metal cation cofactor.

## Reactions among these elements
1. Dihydroxyacetone phosphate + NADH => Glycerol 3-phosphate + NAD; enzyme: Glycerol-3-phosphate dehydrogenase [NAD(+)], cytoplasmic (GPD1)
2. Octanoyl-CoA + Glycerol 3-phosphate => Coenzyme A + LysoPA(8:0/0:0); enzyme: Glycerol-3-phosphate acyltransferase (GPAM)

## Proteins
Glycerol-3-phosphate dehydrogenase [NAD(+)], cytoplasmic (GPD1, P21695); 1-Acyl-sn-glycerol-3-phosphate acyltransferase epsilon (AGPAT5, Q9NUQ2); Phosphatidate cytidylyltransferase 2 (CDS2, O95674); CDP-diacylglycerol--glycerol-3-phosphate 3-phosphatidyltransferase, mitochondrial (PGS1, Q32NB8); Phosphatidylglycerophosphatase and protein-tyrosine phosphatase 1 (PTPMT1, Q8WUK0); Cardiolipin synthase (CRLS1, Q9UJA2); Glycerol-3-phosphate acyltransferase

## Genes in the diagram
GPAM

## Metabolites
CDP-DG(20:0/20:0); Coenzyme A; Cytidine monophosphate; Cytidine triphosphate; Dihydroxyacetone phosphate; Glycerol 3-phosphate; Hydrogen Ion; LysoPA(8:0/0:0); NAD; NADH; Octanoyl-CoA; PA(8:0/16:0); PG(16:0/16:0); Phosphate; Pyrophosphate; Water

## References
PMID 16678169, PMID 21173190, PMID 22409430, PMID 18238778, PMID 16460752, PMID 24549054, PMID 7772607, PMID 14702039, PMID 17974005